pcSecKmarx (edkerk/pcSecYeastSpecies): Transport (part 13 of 103)
Organism: an organism or community that the file does not name
21455 reactions and 269 genes.
The model file names no subsystems; reactions are grouped by the subsystem or pathway that their identifiers have in BiGG, VMH, KEGG or MetaCyc, so a group may be only a fragment of its pathway.

reaction | equation | compartment | EC | gene rule | PMID
KLMA_60419_GPI_G6_OG_EROG_Pmt2p_Pmt5p_Pmt1p_Pmt6p_Pmt4p_Pmt3p_complex ER O-glycosylation | dolichyl D-mannosyl phosphate [endoplasmic reticulum] + KLMA_60419_GPI_G6 [endoplasmic reticulum] → dolichyl phosphate[endoplasmic reticulum] + KLMA_60419_GPI_G6_OG_M1 [endoplasmic reticulum] | several | - | - | -
KLMA_60419_GPI_G6_OG_M1_ERNG_NG_OSTC_complex ER N-glycosylation | 9 Glucose(3)Mannose(9)GlucoseNAc(2)-PP-dolichol [endoplasmic reticulum] + KLMA_60419_GPI_G6_OG_M1 [endoplasmic reticulum] → 9 dolichyl phosphate[endoplasmic reticulum] + KLMA_60419_GPI_G6_OG_M1_G3M9 [endoplasmic reticulum] | several | - | - | -
KLMA_60419_GPI_G6_OG_M1_ERNG_FLI_NG_Cwh41p_complex ER Glycan trimming I | 9 H2O[endoplasmic reticulum] + KLMA_60419_GPI_G6_OG_M1_G3M9 [endoplasmic reticulum] → 9 D-glucose[endoplasmic reticulum] + KLMA_60419_GPI_G6_OG_M1_G2M9 [endoplasmic reticulum] | several | - | - | -
KLMA_60419_GPI_G6_OG_M1_ERNG_FLII_NG_Rot2p_complex ER Glycan trimming II | 9 H2O[endoplasmic reticulum] + KLMA_60419_GPI_G6_OG_M1_G2M9 [endoplasmic reticulum] → 9 D-glucose[endoplasmic reticulum] + KLMA_60419_GPI_G6_OG_M1_G1M9 [endoplasmic reticulum] | several | - | - | -
KLMA_60419_GPI_G6_OG_M1_ERNG_FLIII_NG_Rot2p_complex ER Glycan trimming III | 9 H2O[endoplasmic reticulum] + KLMA_60419_GPI_G6_OG_M1_G1M9 [endoplasmic reticulum] → 9 D-glucose[endoplasmic reticulum] + KLMA_60419_GPI_G6_OG_M1_M9 [endoplasmic reticulum] | several | - | - | -
KLMA_60419_GPI_G6_OG_M1_ERNG_FLIV_NG_Mns1p_complex ER demanosylation I | 9 H2O[endoplasmic reticulum] + KLMA_60419_GPI_G6_OG_M1_M9 [endoplasmic reticulum] → 9 D-mannose [endoplasmic reticulum] + KLMA_60419_GPI_G6_OG_M1_M8 [endoplasmic reticulum] | several | - | - | -
KLMA_60419_GPI_G6_OG_M1_M8_COPII_GPI_ERGL1C_sec_Sec12p_Sar1p_Sec23p_Sec24p_Emp24p_Erp1p_Erp2p_Erv25p_Bos1p_Bet1p_complex Pre budding complex forming for GPI-anchored proteins | H2O[endoplasmic reticulum] + GTP [endoplasmic reticulum] + KLMA_60419_GPI_G6_OG_M1_M8 [endoplasmic reticulum] → H+[endoplasmic reticulum] + GDP [endoplasmic reticulum] + phosphate [endoplasmic reticulum] + KLMA_60419_GPI_G6_OG_M1_M8_GPI_G1_COP [endoplasmic reticulum] | several | - | - | -
KLMA_60419_GPI_G6_OG_M1_M8_COPII_GPI_ERGLB_Sec13p_Sec31p_Sec16p_Sed4p_Sec5p_Sec17p COPII formation | KLMA_60419_GPI_G6_OG_M1_M8_GPI_G1_COP [endoplasmic reticulum] → KLMA 60419 GPI G6 OG M1 M8 GPI G2 COP [cytoplasm] | several | - | - | -
KLMA_60419_GPI_G6_OG_M1_M8_COPII_GPI_ERGLB_Ypt1p_Uso1p_bug1p_Bet3p_Bet5p_Trs20p_Trs23p_Trs31p_Trs33p COPII fusion | H2O [cytoplasm] + GTP [cytoplasm] + KLMA 60419 GPI G6 OG M1 M8 GPI G2 COP [cytoplasm] → H+ [cytoplasm] + phosphate [cytoplasm] + GDP [cytoplasm] + KLMA 60419 GPI G6 OG M1 M8[Golgi] [Golgi] | several | - | - | -
KLMA 60419 GPI G6 OG M1 M9 ERAD misfold sec Kar2p complex | 13 H2O[endoplasmic reticulum] + 13 ATP [endoplasmic reticulum] + KLMA_60419_GPI_G6_OG_M1_M9 [endoplasmic reticulum] → 13 H+[endoplasmic reticulum] + 13 phosphate [endoplasmic reticulum] + 13 ADP [endoplasmic reticulum] + KLMA_60419_GPI_G6_OG_M1_M9_misf [endoplasmic reticulum] | several | - | - | -
KLMA 30234 GPI G6 M9 cycle accumulation sec acc kar2p complex | 110 H2O[endoplasmic reticulum] + 110 ATP [endoplasmic reticulum] + KLMA_30234_GPI_G6_M9_misf2 [endoplasmic reticulum] → 110 H+[endoplasmic reticulum] + 110 phosphate [endoplasmic reticulum] + 110 ADP [endoplasmic reticulum] + KLMA_30234_GPI_G6_M9_misfolding_acc [endoplasmic reticulum] | several | - | - | -
KLMA_30247_OG_M1_ERNG_FLI_NG_Cwh41p_complex ER Glycan trimming I | 3 H2O[endoplasmic reticulum] + KLMA_30247_OG_M1_G3M9 [endoplasmic reticulum] → 3 D-glucose[endoplasmic reticulum] + KLMA_30247_OG_M1_G2M9 [endoplasmic reticulum] | several | - | - | -
KLMA_30247_OG_M1_ERNG_FLII_NG_Rot2p_complex ER Glycan trimming II | 3 H2O[endoplasmic reticulum] + KLMA_30247_OG_M1_G2M9 [endoplasmic reticulum] → 3 D-glucose[endoplasmic reticulum] + KLMA_30247_OG_M1_G1M9 [endoplasmic reticulum] | several | - | - | -
KLMA_30247_OG_M1_ERNG_FLIII_NG_Rot2p_complex ER Glycan trimming III | 3 H2O[endoplasmic reticulum] + KLMA_30247_OG_M1_G1M9 [endoplasmic reticulum] → 3 D-glucose[endoplasmic reticulum] + KLMA_30247_OG_M1_M9 [endoplasmic reticulum] | several | - | - | -
KLMA_30247_OG_M1_ERNG_FLIV_NG_Mns1p_complex ER demanosylation I | 3 H2O[endoplasmic reticulum] + KLMA_30247_OG_M1_M9 [endoplasmic reticulum] → 3 D-mannose [endoplasmic reticulum] + KLMA_30247_OG_M1_M8 [endoplasmic reticulum] | several | - | - | -
KLMA_30247_OG_M1_M8_COPII_TransM_ERGL1B_sec_Sec12p_Sar1p_Sec23p_Sec24p_Bet1p_Bos1p_complex Pre budding complex forming for soluble proteins | H2O[endoplasmic reticulum] + GTP [endoplasmic reticulum] + KLMA_30247_OG_M1_M8 [endoplasmic reticulum] → H+[endoplasmic reticulum] + GDP [endoplasmic reticulum] + phosphate [endoplasmic reticulum] + KLMA_30247_OG_M1_M8_COP_coated [endoplasmic reticulum] | several | - | - | -
KLMA_30247_OG_M1_M8_COPII_common_ERGLA_Sec12p_Sar1p_Sec23p_Sec24p_Erv29p COPII formation | KLMA_30247_OG_M1_M8_COP_coated [endoplasmic reticulum] → KLMA 30247 OG M1 M8 COP coated [cytoplasm] | several | - | - | -
KLMA_30247_OG_M1_M8_COPII_common_ERGLA_Ypt1p_Uso1p_bug1p_Bet3p_Bet5p_Trs20p_Trs23p_Trs31p_Trs33p COPII fusion | H2O [cytoplasm] + GTP [cytoplasm] + KLMA 30247 OG M1 M8 COP coated [cytoplasm] → H+ [cytoplasm] + phosphate [cytoplasm] + GDP [cytoplasm] + KLMA 30247 OG M1 M8[Golgi] [Golgi] | several | - | - | -
KLMA 30247 OG M1 M9 ERAD misfold sec Kar2p complex | 19 H2O[endoplasmic reticulum] + 19 ATP [endoplasmic reticulum] + KLMA_30247_OG_M1_M9 [endoplasmic reticulum] → 19 H+[endoplasmic reticulum] + 19 phosphate [endoplasmic reticulum] + 19 ADP [endoplasmic reticulum] + KLMA_30247_OG_M1_M9_misf [endoplasmic reticulum] | several | - | - | -
KLMA_30247_OG_M1_M9_ER demanosylation_s_ERAD3A_sec_Mns1p_complex | 3 H2O[endoplasmic reticulum] + KLMA_30247_OG_M1_M9_misf_G1 [endoplasmic reticulum] → 3 D-mannose [endoplasmic reticulum] + KLMA_30247_OG_M1_M9_misf_G2 [endoplasmic reticulum] | several | - | - | -
KLMA_30247_OG_M1_M9_ERNG_FL_NG_Htm1p_Pdi1P complex ER demanosylation | 3 H2O[endoplasmic reticulum] + KLMA_30247_OG_M1_M9_misf_G2 [endoplasmic reticulum] → 3 D-mannose [endoplasmic reticulum] + KLMA_30247_OG_M1_M9_misf_G3 [endoplasmic reticulum] | several | - | - | -
KLMA 30247 OG M1 M9 cycle accumulation sec acc kar2p complex | 190 H2O[endoplasmic reticulum] + 190 ATP [endoplasmic reticulum] + KLMA_30247_OG_M1_M9_misf2 [endoplasmic reticulum] → 190 H+[endoplasmic reticulum] + 190 phosphate [endoplasmic reticulum] + 190 ADP [endoplasmic reticulum] + KLMA_30247_OG_M1_M9_misfolding_acc [endoplasmic reticulum] | several | - | - | -
KLMA 30267 ERAD misfold sec Kar2p complex | 7 H2O[endoplasmic reticulum] + 7 ATP [endoplasmic reticulum] + KLMA_30267 [endoplasmic reticulum] → 7 H+[endoplasmic reticulum] + 7 phosphate [endoplasmic reticulum] + 7 ADP [endoplasmic reticulum] + KLMA_30267_misf [endoplasmic reticulum] | several | - | - | -
KLMA 30267 cycle accumulation sec acc kar2p complex | 70 H2O[endoplasmic reticulum] + 70 ATP [endoplasmic reticulum] + KLMA_30267_misf2 [endoplasmic reticulum] → 70 H+[endoplasmic reticulum] + 70 phosphate [endoplasmic reticulum] + 70 ADP [endoplasmic reticulum] + KLMA_30267_misfolding_acc [endoplasmic reticulum] | several | - | - | -
KLMA_30267_COPII_TransM_ERGL1B_sec_Sec12p_Sar1p_Sec23p_Sec24p_Bet1p_Bos1p_complex Pre budding complex forming for soluble proteins | H2O[endoplasmic reticulum] + GTP [endoplasmic reticulum] + KLMA_30267 [endoplasmic reticulum] → H+[endoplasmic reticulum] + GDP [endoplasmic reticulum] + phosphate [endoplasmic reticulum] + KLMA_30267_COP_coated [endoplasmic reticulum] | several | - | - | -
KLMA_30267_COPII_common_ERGLA_Sec12p_Sar1p_Sec23p_Sec24p_Erv29p COPII formation | KLMA_30267_COP_coated [endoplasmic reticulum] → KLMA 30267 COP coated [cytoplasm] | several | - | - | -
KLMA_30267_COPII_common_ERGLA_Ypt1p_Uso1p_bug1p_Bet3p_Bet5p_Trs20p_Trs23p_Trs31p_Trs33p COPII fusion | H2O [cytoplasm] + GTP [cytoplasm] + KLMA 30267 COP coated [cytoplasm] → H+ [cytoplasm] + phosphate [cytoplasm] + GDP [cytoplasm] + KLMA_30267[Golgi] [Golgi] | several | - | - | -
KLMA_30269_ERNG_FLI_NG_Cwh41p_complex ER Glycan trimming I | 2 H2O[endoplasmic reticulum] + KLMA_30269_G3M9 [endoplasmic reticulum] → 2 D-glucose[endoplasmic reticulum] + KLMA_30269_G2M9 [endoplasmic reticulum] | several | - | - | -
KLMA_30269_ERNG_FLII_NG_Rot2p_complex ER Glycan trimming II | 2 H2O[endoplasmic reticulum] + KLMA_30269_G2M9 [endoplasmic reticulum] → 2 D-glucose[endoplasmic reticulum] + KLMA_30269_G1M9 [endoplasmic reticulum] | several | - | - | -
KLMA_30269_ERNG_FLIII_NG_Rot2p_complex ER Glycan trimming III | 2 H2O[endoplasmic reticulum] + KLMA_30269_G1M9 [endoplasmic reticulum] → 2 D-glucose[endoplasmic reticulum] + KLMA_30269_M9 [endoplasmic reticulum] | several | - | - | -
KLMA_30269_ERNG_FLIV_NG_Mns1p_complex ER demanosylation I | 2 H2O[endoplasmic reticulum] + KLMA_30269_M9 [endoplasmic reticulum] → 2 D-mannose [endoplasmic reticulum] + KLMA_30269_M8 [endoplasmic reticulum] | several | - | - | -
KLMA_30269_M8_COPII_TransM_ERGL1B_sec_Sec12p_Sar1p_Sec23p_Sec24p_Bet1p_Bos1p_complex Pre budding complex forming for soluble proteins | H2O[endoplasmic reticulum] + GTP [endoplasmic reticulum] + KLMA_30269_M8 [endoplasmic reticulum] → H+[endoplasmic reticulum] + GDP [endoplasmic reticulum] + phosphate [endoplasmic reticulum] + KLMA_30269_M8_COP_coated [endoplasmic reticulum] | several | - | - | -
KLMA_30269_M8_COPII_common_ERGLA_Sec12p_Sar1p_Sec23p_Sec24p_Erv29p COPII formation | KLMA_30269_M8_COP_coated [endoplasmic reticulum] → KLMA 30269 M8 COP coated [cytoplasm] | several | - | - | -
KLMA_30269_M8_COPII_common_ERGLA_Ypt1p_Uso1p_bug1p_Bet3p_Bet5p_Trs20p_Trs23p_Trs31p_Trs33p COPII fusion | H2O [cytoplasm] + GTP [cytoplasm] + KLMA 30269 M8 COP coated [cytoplasm] → H+ [cytoplasm] + phosphate [cytoplasm] + GDP [cytoplasm] + KLMA 30269 M8[Golgi] [Golgi] | several | - | - | -
KLMA 30269 M9 ERAD misfold sec Kar2p complex | 14 H2O[endoplasmic reticulum] + 14 ATP [endoplasmic reticulum] + KLMA_30269_M9 [endoplasmic reticulum] → 14 H+[endoplasmic reticulum] + 14 phosphate [endoplasmic reticulum] + 14 ADP [endoplasmic reticulum] + KLMA_30269_M9_misf [endoplasmic reticulum] | several | - | - | -
KLMA_30269_M9_ER demanosylation_s_ERAD3A_sec_Mns1p_complex | 2 H2O[endoplasmic reticulum] + KLMA_30269_M9_misf_G1 [endoplasmic reticulum] → 2 D-mannose [endoplasmic reticulum] + KLMA_30269_M9_misf_G2 [endoplasmic reticulum] | several | - | - | -
KLMA_30269_M9_ERNG_FL_NG_Htm1p_Pdi1P complex ER demanosylation | 2 H2O[endoplasmic reticulum] + KLMA_30269_M9_misf_G2 [endoplasmic reticulum] → 2 D-mannose [endoplasmic reticulum] + KLMA_30269_M9_misf_G3 [endoplasmic reticulum] | several | - | - | -
KLMA 30269 M9 cycle accumulation sec acc kar2p complex | 140 H2O[endoplasmic reticulum] + 140 ATP [endoplasmic reticulum] + KLMA_30269_M9_misf2 [endoplasmic reticulum] → 140 H+[endoplasmic reticulum] + 140 phosphate [endoplasmic reticulum] + 140 ADP [endoplasmic reticulum] + KLMA_30269_M9_misfolding_acc [endoplasmic reticulum] | several | - | - | -
KLMA 30274 ERAD misfold sec Kar2p complex | 12 H2O[endoplasmic reticulum] + 12 ATP [endoplasmic reticulum] + KLMA_30274 [endoplasmic reticulum] → 12 H+[endoplasmic reticulum] + 12 phosphate [endoplasmic reticulum] + 12 ADP [endoplasmic reticulum] + KLMA_30274_misf [endoplasmic reticulum] | several | - | - | -
KLMA 30274 cycle accumulation sec acc kar2p complex | 120 H2O[endoplasmic reticulum] + 120 ATP [endoplasmic reticulum] + KLMA_30274_misf2 [endoplasmic reticulum] → 120 H+[endoplasmic reticulum] + 120 phosphate [endoplasmic reticulum] + 120 ADP [endoplasmic reticulum] + KLMA_30274_misfolding_acc [endoplasmic reticulum] | several | - | - | -
KLMA_30274_COPII_TransM_ERGL1B_sec_Sec12p_Sar1p_Sec23p_Sec24p_Bet1p_Bos1p_complex Pre budding complex forming for soluble proteins | H2O[endoplasmic reticulum] + GTP [endoplasmic reticulum] + KLMA_30274 [endoplasmic reticulum] → H+[endoplasmic reticulum] + GDP [endoplasmic reticulum] + phosphate [endoplasmic reticulum] + KLMA_30274_COP_coated [endoplasmic reticulum] | several | - | - | -
KLMA_30274_COPII_common_ERGLA_Sec12p_Sar1p_Sec23p_Sec24p_Erv29p COPII formation | KLMA_30274_COP_coated [endoplasmic reticulum] → KLMA 30274 COP coated [cytoplasm] | several | - | - | -
KLMA_30274_COPII_common_ERGLA_Ypt1p_Uso1p_bug1p_Bet3p_Bet5p_Trs20p_Trs23p_Trs31p_Trs33p COPII fusion | H2O [cytoplasm] + GTP [cytoplasm] + KLMA 30274 COP coated [cytoplasm] → H+ [cytoplasm] + phosphate [cytoplasm] + GDP [cytoplasm] + KLMA_30274[Golgi] [Golgi] | several | - | - | -
KLMA_30276_ERNG_FLI_NG_Cwh41p_complex ER Glycan trimming I | H2O[endoplasmic reticulum] + KLMA_30276_G3M9 [endoplasmic reticulum] → D-glucose[endoplasmic reticulum] + KLMA_30276_G2M9 [endoplasmic reticulum] | several | - | - | -
KLMA_30276_ERNG_FLII_NG_Rot2p_complex ER Glycan trimming II | H2O[endoplasmic reticulum] + KLMA_30276_G2M9 [endoplasmic reticulum] → D-glucose[endoplasmic reticulum] + KLMA_30276_G1M9 [endoplasmic reticulum] | several | - | - | -
KLMA_30276_ERNG_FLIII_NG_Rot2p_complex ER Glycan trimming III | H2O[endoplasmic reticulum] + KLMA_30276_G1M9 [endoplasmic reticulum] → D-glucose[endoplasmic reticulum] + KLMA_30276_M9 [endoplasmic reticulum] | several | - | - | -
KLMA_30276_ERNG_FLIV_NG_Mns1p_complex ER demanosylation I | H2O[endoplasmic reticulum] + KLMA_30276_M9 [endoplasmic reticulum] → D-mannose [endoplasmic reticulum] + KLMA_30276_M8 [endoplasmic reticulum] | several | - | - | -
KLMA_30276_M8_COPII_TransM_ERGL1B_sec_Sec12p_Sar1p_Sec23p_Sec24p_Bet1p_Bos1p_complex Pre budding complex forming for soluble proteins | H2O[endoplasmic reticulum] + GTP [endoplasmic reticulum] + KLMA_30276_M8 [endoplasmic reticulum] → H+[endoplasmic reticulum] + GDP [endoplasmic reticulum] + phosphate [endoplasmic reticulum] + KLMA_30276_M8_COP_coated [endoplasmic reticulum] | several | - | - | -
KLMA_30276_M8_COPII_common_ERGLA_Sec12p_Sar1p_Sec23p_Sec24p_Erv29p COPII formation | KLMA_30276_M8_COP_coated [endoplasmic reticulum] → KLMA 30276 M8 COP coated [cytoplasm] | several | - | - | -
KLMA_30276_M8_COPII_common_ERGLA_Ypt1p_Uso1p_bug1p_Bet3p_Bet5p_Trs20p_Trs23p_Trs31p_Trs33p COPII fusion | H2O [cytoplasm] + GTP [cytoplasm] + KLMA 30276 M8 COP coated [cytoplasm] → H+ [cytoplasm] + phosphate [cytoplasm] + GDP [cytoplasm] + KLMA 30276 M8[Golgi] [Golgi] | several | - | - | -
KLMA 30276 M9 ERAD misfold sec Kar2p complex | 15 H2O[endoplasmic reticulum] + 15 ATP [endoplasmic reticulum] + KLMA_30276_M9 [endoplasmic reticulum] → 15 H+[endoplasmic reticulum] + 15 phosphate [endoplasmic reticulum] + 15 ADP [endoplasmic reticulum] + KLMA_30276_M9_misf [endoplasmic reticulum] | several | - | - | -
KLMA_30276_M9_ER demanosylation_s_ERAD3A_sec_Mns1p_complex | H2O[endoplasmic reticulum] + KLMA_30276_M9_misf_G1 [endoplasmic reticulum] → D-mannose [endoplasmic reticulum] + KLMA_30276_M9_misf_G2 [endoplasmic reticulum] | several | - | - | -
KLMA_30276_M9_ERNG_FL_NG_Htm1p_Pdi1P complex ER demanosylation | H2O[endoplasmic reticulum] + KLMA_30276_M9_misf_G2 [endoplasmic reticulum] → D-mannose [endoplasmic reticulum] + KLMA_30276_M9_misf_G3 [endoplasmic reticulum] | several | - | - | -
KLMA 30276 M9 cycle accumulation sec acc kar2p complex | 150 H2O[endoplasmic reticulum] + 150 ATP [endoplasmic reticulum] + KLMA_30276_M9_misf2 [endoplasmic reticulum] → 150 H+[endoplasmic reticulum] + 150 phosphate [endoplasmic reticulum] + 150 ADP [endoplasmic reticulum] + KLMA_30276_M9_misfolding_acc [endoplasmic reticulum] | several | - | - | -
KLMA_30281_ERNG_FLI_NG_Cwh41p_complex ER Glycan trimming I | 3 H2O[endoplasmic reticulum] + KLMA_30281_G3M9 [endoplasmic reticulum] → 3 D-glucose[endoplasmic reticulum] + KLMA_30281_G2M9 [endoplasmic reticulum] | several | - | - | -
KLMA_30281_ERNG_FLII_NG_Rot2p_complex ER Glycan trimming II | 3 H2O[endoplasmic reticulum] + KLMA_30281_G2M9 [endoplasmic reticulum] → 3 D-glucose[endoplasmic reticulum] + KLMA_30281_G1M9 [endoplasmic reticulum] | several | - | - | -
KLMA_30281_ERNG_FLIII_NG_Rot2p_complex ER Glycan trimming III | 3 H2O[endoplasmic reticulum] + KLMA_30281_G1M9 [endoplasmic reticulum] → 3 D-glucose[endoplasmic reticulum] + KLMA_30281_M9 [endoplasmic reticulum] | several | - | - | -
KLMA_30281_ERNG_FLIV_NG_Mns1p_complex ER demanosylation I | 3 H2O[endoplasmic reticulum] + KLMA_30281_M9 [endoplasmic reticulum] → 3 D-mannose [endoplasmic reticulum] + KLMA_30281_M8 [endoplasmic reticulum] | several | - | - | -
KLMA_30281_M8_s_COPII_normal_ERGL1A_sec_Sec12p_Sar1p_Sec23p_Sec24p_Erv29p_Bet1p_Bos1p_complex Pre budding complex forming for soluble proteins | H2O[endoplasmic reticulum] + GTP [endoplasmic reticulum] + KLMA_30281_M8 [endoplasmic reticulum] → H+[endoplasmic reticulum] + GDP [endoplasmic reticulum] + phosphate [endoplasmic reticulum] + KLMA_30281_M8_COP_coated [endoplasmic reticulum] | several | - | - | -
KLMA_30281_M8_COPII_common_ERGLA_Sec12p_Sar1p_Sec23p_Sec24p_Erv29p COPII formation | KLMA_30281_M8_COP_coated [endoplasmic reticulum] → KLMA 30281 M8 COP coated [cytoplasm] | several | - | - | -
KLMA_30281_M8_COPII_common_ERGLA_Ypt1p_Uso1p_bug1p_Bet3p_Bet5p_Trs20p_Trs23p_Trs31p_Trs33p COPII fusion | H2O [cytoplasm] + GTP [cytoplasm] + KLMA 30281 M8 COP coated [cytoplasm] → H+ [cytoplasm] + phosphate [cytoplasm] + GDP [cytoplasm] + KLMA 30281 M8[Golgi] [Golgi] | several | - | - | -
KLMA 30281 M9 ERAD misfold sec Kar2p complex | 13 H2O[endoplasmic reticulum] + 13 ATP [endoplasmic reticulum] + KLMA_30281_M9 [endoplasmic reticulum] → 13 H+[endoplasmic reticulum] + 13 phosphate [endoplasmic reticulum] + 13 ADP [endoplasmic reticulum] + KLMA_30281_M9_misf [endoplasmic reticulum] | several | - | - | -
KLMA_30281_M9_ER demanosylation_s_ERAD3A_sec_Mns1p_complex | 3 H2O[endoplasmic reticulum] + KLMA_30281_M9_misf_G1 [endoplasmic reticulum] → 3 D-mannose [endoplasmic reticulum] + KLMA_30281_M9_misf_G2 [endoplasmic reticulum] | several | - | - | -
KLMA_30281_M9_ERNG_FL_NG_Htm1p_Pdi1P complex ER demanosylation | 3 H2O[endoplasmic reticulum] + KLMA_30281_M9_misf_G2 [endoplasmic reticulum] → 3 D-mannose [endoplasmic reticulum] + KLMA_30281_M9_misf_G3 [endoplasmic reticulum] | several | - | - | -
KLMA 30281 M9 cycle accumulation sec acc kar2p complex | 130 H2O[endoplasmic reticulum] + 130 ATP [endoplasmic reticulum] + KLMA_30281_M9_misf2 [endoplasmic reticulum] → 130 H+[endoplasmic reticulum] + 130 phosphate [endoplasmic reticulum] + 130 ADP [endoplasmic reticulum] + KLMA_30281_M9_misfolding_acc [endoplasmic reticulum] | several | - | - | -
KLMA_30302_ERNG_FLI_NG_Cwh41p_complex ER Glycan trimming I | 3 H2O[endoplasmic reticulum] + KLMA_30302_G3M9 [endoplasmic reticulum] → 3 D-glucose[endoplasmic reticulum] + KLMA_30302_G2M9 [endoplasmic reticulum] | several | - | - | -
KLMA_30302_ERNG_FLII_NG_Rot2p_complex ER Glycan trimming II | 3 H2O[endoplasmic reticulum] + KLMA_30302_G2M9 [endoplasmic reticulum] → 3 D-glucose[endoplasmic reticulum] + KLMA_30302_G1M9 [endoplasmic reticulum] | several | - | - | -
KLMA_30302_ERNG_FLIII_NG_Rot2p_complex ER Glycan trimming III | 3 H2O[endoplasmic reticulum] + KLMA_30302_G1M9 [endoplasmic reticulum] → 3 D-glucose[endoplasmic reticulum] + KLMA_30302_M9 [endoplasmic reticulum] | several | - | - | -
KLMA_30302_ERNG_FLIV_NG_Mns1p_complex ER demanosylation I | 3 H2O[endoplasmic reticulum] + KLMA_30302_M9 [endoplasmic reticulum] → 3 D-mannose [endoplasmic reticulum] + KLMA_30302_M8 [endoplasmic reticulum] | several | - | - | -
KLMA_30302_M8_COPII_TransM_ERGL1B_sec_Sec12p_Sar1p_Sec23p_Sec24p_Bet1p_Bos1p_complex Pre budding complex forming for soluble proteins | H2O[endoplasmic reticulum] + GTP [endoplasmic reticulum] + KLMA_30302_M8 [endoplasmic reticulum] → H+[endoplasmic reticulum] + GDP [endoplasmic reticulum] + phosphate [endoplasmic reticulum] + KLMA_30302_M8_COP_coated [endoplasmic reticulum] | several | - | - | -
KLMA_30302_M8_COPII_common_ERGLA_Sec12p_Sar1p_Sec23p_Sec24p_Erv29p COPII formation | KLMA_30302_M8_COP_coated [endoplasmic reticulum] → KLMA 30302 M8 COP coated [cytoplasm] | several | - | - | -
KLMA_30302_M8_COPII_common_ERGLA_Ypt1p_Uso1p_bug1p_Bet3p_Bet5p_Trs20p_Trs23p_Trs31p_Trs33p COPII fusion | H2O [cytoplasm] + GTP [cytoplasm] + KLMA 30302 M8 COP coated [cytoplasm] → H+ [cytoplasm] + phosphate [cytoplasm] + GDP [cytoplasm] + KLMA 30302 M8[Golgi] [Golgi] | several | - | - | -
KLMA 30302 M9 ERAD misfold sec Kar2p complex | 25 H2O[endoplasmic reticulum] + 25 ATP [endoplasmic reticulum] + KLMA_30302_M9 [endoplasmic reticulum] → 25 H+[endoplasmic reticulum] + 25 phosphate [endoplasmic reticulum] + 25 ADP [endoplasmic reticulum] + KLMA_30302_M9_misf [endoplasmic reticulum] | several | - | - | -
KLMA_30302_M9_ER demanosylation_s_ERAD3A_sec_Mns1p_complex | 3 H2O[endoplasmic reticulum] + KLMA_30302_M9_misf_G1 [endoplasmic reticulum] → 3 D-mannose [endoplasmic reticulum] + KLMA_30302_M9_misf_G2 [endoplasmic reticulum] | several | - | - | -
KLMA_30302_M9_ERNG_FL_NG_Htm1p_Pdi1P complex ER demanosylation | 3 H2O[endoplasmic reticulum] + KLMA_30302_M9_misf_G2 [endoplasmic reticulum] → 3 D-mannose [endoplasmic reticulum] + KLMA_30302_M9_misf_G3 [endoplasmic reticulum] | several | - | - | -
KLMA_70218_GPI_GPI transfer using sugar and lipid dispatched from misfolded GPI protein_GPIR_complex | 6-O-2-O-alpha-D-mannosyl-(1-2)-{alpha-D-mannosyl-2-O-((2-aminoethyl)phosphoryl)-(1-2)-alpha-D-mannosyl-(1-6)-2-O-((2-aminoethyl)phosphoryl)-alpha-D-mannosyl-(1-4)-alpha-D-glucosaminyl}-O-inositol-P-ceramide C (C26) [endoplasmic reticulum] + KLMA_70218 [endoplasmic reticulum] → H2O[endoplasmic reticulum] + KLMA_70218_GPI_G6 [endoplasmic reticulum] | several | - | - | -
KLMA 70218 GPI G6 ERAD misfold sec Kar2p complex | 7 H2O[endoplasmic reticulum] + 7 ATP [endoplasmic reticulum] + KLMA_70218_GPI_G6 [endoplasmic reticulum] → 7 H+[endoplasmic reticulum] + 7 phosphate [endoplasmic reticulum] + 7 ADP [endoplasmic reticulum] + KLMA_70218_GPI_G6_misf [endoplasmic reticulum] | several | - | - | -
KLMA_70218_GPI_G6_COPII_GPI_ERGL1C_sec_Sec12p_Sar1p_Sec23p_Sec24p_Emp24p_Erp1p_Erp2p_Erv25p_Bos1p_Bet1p_complex Pre budding complex forming for GPI-anchored proteins | H2O[endoplasmic reticulum] + GTP [endoplasmic reticulum] + KLMA_70218_GPI_G6 [endoplasmic reticulum] → H+[endoplasmic reticulum] + GDP [endoplasmic reticulum] + phosphate [endoplasmic reticulum] + KLMA_70218_GPI_G6_GPI_G1_COP [endoplasmic reticulum] | several | - | - | -
KLMA_70218_GPI_G6_COPII_GPI_ERGLB_Sec13p_Sec31p_Sec16p_Sed4p_Sec5p_Sec17p COPII formation | KLMA_70218_GPI_G6_GPI_G1_COP [endoplasmic reticulum] → KLMA 70218 GPI G6 GPI G2 COP [cytoplasm] | several | - | - | -
KLMA_70218_GPI_G6_COPII_GPI_ERGLB_Ypt1p_Uso1p_bug1p_Bet3p_Bet5p_Trs20p_Trs23p_Trs31p_Trs33p COPII fusion | H2O [cytoplasm] + GTP [cytoplasm] + KLMA 70218 GPI G6 GPI G2 COP [cytoplasm] → H+ [cytoplasm] + phosphate [cytoplasm] + GDP [cytoplasm] + KLMA 70218 GPI G6[Golgi] [Golgi] | several | - | - | -
KLMA 30302 M9 cycle accumulation sec acc kar2p complex | 250 H2O[endoplasmic reticulum] + 250 ATP [endoplasmic reticulum] + KLMA_30302_M9_misf2 [endoplasmic reticulum] → 250 H+[endoplasmic reticulum] + 250 phosphate [endoplasmic reticulum] + 250 ADP [endoplasmic reticulum] + KLMA_30302_M9_misfolding_acc [endoplasmic reticulum] | several | - | - | -
KLMA_30305_ERNG_FLI_NG_Cwh41p_complex ER Glycan trimming I | 2 H2O[endoplasmic reticulum] + KLMA_30305_G3M9 [endoplasmic reticulum] → 2 D-glucose[endoplasmic reticulum] + KLMA_30305_G2M9 [endoplasmic reticulum] | several | - | - | -
KLMA_30305_ERNG_FLII_NG_Rot2p_complex ER Glycan trimming II | 2 H2O[endoplasmic reticulum] + KLMA_30305_G2M9 [endoplasmic reticulum] → 2 D-glucose[endoplasmic reticulum] + KLMA_30305_G1M9 [endoplasmic reticulum] | several | - | - | -
KLMA_30305_ERNG_FLIII_NG_Rot2p_complex ER Glycan trimming III | 2 H2O[endoplasmic reticulum] + KLMA_30305_G1M9 [endoplasmic reticulum] → 2 D-glucose[endoplasmic reticulum] + KLMA_30305_M9 [endoplasmic reticulum] | several | - | - | -
KLMA_30305_ERNG_FLIV_NG_Mns1p_complex ER demanosylation I | 2 H2O[endoplasmic reticulum] + KLMA_30305_M9 [endoplasmic reticulum] → 2 D-mannose [endoplasmic reticulum] + KLMA_30305_M8 [endoplasmic reticulum] | several | - | - | -
KLMA_30305_M8_COPII_TransM_ERGL1B_sec_Sec12p_Sar1p_Sec23p_Sec24p_Bet1p_Bos1p_complex Pre budding complex forming for soluble proteins | H2O[endoplasmic reticulum] + GTP [endoplasmic reticulum] + KLMA_30305_M8 [endoplasmic reticulum] → H+[endoplasmic reticulum] + GDP [endoplasmic reticulum] + phosphate [endoplasmic reticulum] + KLMA_30305_M8_COP_coated [endoplasmic reticulum] | several | - | - | -
KLMA_30305_M8_COPII_common_ERGLA_Sec12p_Sar1p_Sec23p_Sec24p_Erv29p COPII formation | KLMA_30305_M8_COP_coated [endoplasmic reticulum] → KLMA 30305 M8 COP coated [cytoplasm] | several | - | - | -
KLMA_30305_M8_COPII_common_ERGLA_Ypt1p_Uso1p_bug1p_Bet3p_Bet5p_Trs20p_Trs23p_Trs31p_Trs33p COPII fusion | H2O [cytoplasm] + GTP [cytoplasm] + KLMA 30305 M8 COP coated [cytoplasm] → H+ [cytoplasm] + phosphate [cytoplasm] + GDP [cytoplasm] + KLMA 30305 M8[Golgi] [Golgi] | several | - | - | -
KLMA 30305 M9 ERAD misfold sec Kar2p complex | 18 H2O[endoplasmic reticulum] + 18 ATP [endoplasmic reticulum] + KLMA_30305_M9 [endoplasmic reticulum] → 18 H+[endoplasmic reticulum] + 18 phosphate [endoplasmic reticulum] + 18 ADP [endoplasmic reticulum] + KLMA_30305_M9_misf [endoplasmic reticulum] | several | - | - | -
KLMA_30305_M9_ER demanosylation_s_ERAD3A_sec_Mns1p_complex | 2 H2O[endoplasmic reticulum] + KLMA_30305_M9_misf_G1 [endoplasmic reticulum] → 2 D-mannose [endoplasmic reticulum] + KLMA_30305_M9_misf_G2 [endoplasmic reticulum] | several | - | - | -
KLMA_30305_M9_ERNG_FL_NG_Htm1p_Pdi1P complex ER demanosylation | 2 H2O[endoplasmic reticulum] + KLMA_30305_M9_misf_G2 [endoplasmic reticulum] → 2 D-mannose [endoplasmic reticulum] + KLMA_30305_M9_misf_G3 [endoplasmic reticulum] | several | - | - | -
KLMA 30305 M9 cycle accumulation sec acc kar2p complex | 180 H2O[endoplasmic reticulum] + 180 ATP [endoplasmic reticulum] + KLMA_30305_M9_misf2 [endoplasmic reticulum] → 180 H+[endoplasmic reticulum] + 180 phosphate [endoplasmic reticulum] + 180 ADP [endoplasmic reticulum] + KLMA_30305_M9_misfolding_acc [endoplasmic reticulum] | several | - | - | -
KLMA 30310 ERAD misfold sec Kar2p complex | 12 H2O[endoplasmic reticulum] + 12 ATP [endoplasmic reticulum] + KLMA_30310 [endoplasmic reticulum] → 12 H+[endoplasmic reticulum] + 12 phosphate [endoplasmic reticulum] + 12 ADP [endoplasmic reticulum] + KLMA_30310_misf [endoplasmic reticulum] | several | - | - | -
KLMA 30310 cycle accumulation sec acc kar2p complex | 120 H2O[endoplasmic reticulum] + 120 ATP [endoplasmic reticulum] + KLMA_30310_misf2 [endoplasmic reticulum] → 120 H+[endoplasmic reticulum] + 120 phosphate [endoplasmic reticulum] + 120 ADP [endoplasmic reticulum] + KLMA_30310_misfolding_acc [endoplasmic reticulum] | several | - | - | -
KLMA_30310_COPII_TransM_ERGL1B_sec_Sec12p_Sar1p_Sec23p_Sec24p_Bet1p_Bos1p_complex Pre budding complex forming for soluble proteins | H2O[endoplasmic reticulum] + GTP [endoplasmic reticulum] + KLMA_30310 [endoplasmic reticulum] → H+[endoplasmic reticulum] + GDP [endoplasmic reticulum] + phosphate [endoplasmic reticulum] + KLMA_30310_COP_coated [endoplasmic reticulum] | several | - | - | -
KLMA_30310_COPII_common_ERGLA_Sec12p_Sar1p_Sec23p_Sec24p_Erv29p COPII formation | KLMA_30310_COP_coated [endoplasmic reticulum] → KLMA 30310 COP coated [cytoplasm] | several | - | - | -
KLMA_30310_COPII_common_ERGLA_Ypt1p_Uso1p_bug1p_Bet3p_Bet5p_Trs20p_Trs23p_Trs31p_Trs33p COPII fusion | H2O [cytoplasm] + GTP [cytoplasm] + KLMA 30310 COP coated [cytoplasm] → H+ [cytoplasm] + phosphate [cytoplasm] + GDP [cytoplasm] + KLMA_30310[Golgi] [Golgi] | several | - | - | -
KLMA 30327 ERAD misfold sec Kar2p complex | 18 H2O[endoplasmic reticulum] + 18 ATP [endoplasmic reticulum] + KLMA_30327 [endoplasmic reticulum] → 18 H+[endoplasmic reticulum] + 18 phosphate [endoplasmic reticulum] + 18 ADP [endoplasmic reticulum] + KLMA_30327_misf [endoplasmic reticulum] | several | - | - | -
KLMA 30327 cycle accumulation sec acc kar2p complex | 180 H2O[endoplasmic reticulum] + 180 ATP [endoplasmic reticulum] + KLMA_30327_misf2 [endoplasmic reticulum] → 180 H+[endoplasmic reticulum] + 180 phosphate [endoplasmic reticulum] + 180 ADP [endoplasmic reticulum] + KLMA_30327_misfolding_acc [endoplasmic reticulum] | several | - | - | -
KLMA_30327_COPII_TransM_ERGL1B_sec_Sec12p_Sar1p_Sec23p_Sec24p_Bet1p_Bos1p_complex Pre budding complex forming for soluble proteins | H2O[endoplasmic reticulum] + GTP [endoplasmic reticulum] + KLMA_30327 [endoplasmic reticulum] → H+[endoplasmic reticulum] + GDP [endoplasmic reticulum] + phosphate [endoplasmic reticulum] + KLMA_30327_COP_coated [endoplasmic reticulum] | several | - | - | -
KLMA_30327_COPII_common_ERGLA_Sec12p_Sar1p_Sec23p_Sec24p_Erv29p COPII formation | KLMA_30327_COP_coated [endoplasmic reticulum] → KLMA 30327 COP coated [cytoplasm] | several | - | - | -
KLMA_30327_COPII_common_ERGLA_Ypt1p_Uso1p_bug1p_Bet3p_Bet5p_Trs20p_Trs23p_Trs31p_Trs33p COPII fusion | H2O [cytoplasm] + GTP [cytoplasm] + KLMA 30327 COP coated [cytoplasm] → H+ [cytoplasm] + phosphate [cytoplasm] + GDP [cytoplasm] + KLMA_30327[Golgi] [Golgi] | several | - | - | -
KLMA 30348 ERAD misfold sec Kar2p complex | 8 H2O[endoplasmic reticulum] + 8 ATP [endoplasmic reticulum] + KLMA_30348 [endoplasmic reticulum] → 8 H+[endoplasmic reticulum] + 8 phosphate [endoplasmic reticulum] + 8 ADP [endoplasmic reticulum] + KLMA_30348_misf [endoplasmic reticulum] | several | - | - | -
KLMA 30348 cycle accumulation sec acc kar2p complex | 80 H2O[endoplasmic reticulum] + 80 ATP [endoplasmic reticulum] + KLMA_30348_misf2 [endoplasmic reticulum] → 80 H+[endoplasmic reticulum] + 80 phosphate [endoplasmic reticulum] + 80 ADP [endoplasmic reticulum] + KLMA_30348_misfolding_acc [endoplasmic reticulum] | several | - | - | -
KLMA_30348_COPII_TransM_ERGL1B_sec_Sec12p_Sar1p_Sec23p_Sec24p_Bet1p_Bos1p_complex Pre budding complex forming for soluble proteins | H2O[endoplasmic reticulum] + GTP [endoplasmic reticulum] + KLMA_30348 [endoplasmic reticulum] → H+[endoplasmic reticulum] + GDP [endoplasmic reticulum] + phosphate [endoplasmic reticulum] + KLMA_30348_COP_coated [endoplasmic reticulum] | several | - | - | -
KLMA_30348_COPII_common_ERGLA_Sec12p_Sar1p_Sec23p_Sec24p_Erv29p COPII formation | KLMA_30348_COP_coated [endoplasmic reticulum] → KLMA 30348 COP coated [cytoplasm] | several | - | - | -
KLMA_30348_COPII_common_ERGLA_Ypt1p_Uso1p_bug1p_Bet3p_Bet5p_Trs20p_Trs23p_Trs31p_Trs33p COPII fusion | H2O [cytoplasm] + GTP [cytoplasm] + KLMA 30348 COP coated [cytoplasm] → H+ [cytoplasm] + phosphate [cytoplasm] + GDP [cytoplasm] + KLMA_30348[Golgi] [Golgi] | several | - | - | -
KLMA_30349_OG_M1_ERNG_FLI_NG_Cwh41p_complex ER Glycan trimming I | H2O[endoplasmic reticulum] + KLMA_30349_OG_M1_G3M9 [endoplasmic reticulum] → D-glucose[endoplasmic reticulum] + KLMA_30349_OG_M1_G2M9 [endoplasmic reticulum] | several | - | - | -
KLMA_30349_OG_M1_ERNG_FLII_NG_Rot2p_complex ER Glycan trimming II | H2O[endoplasmic reticulum] + KLMA_30349_OG_M1_G2M9 [endoplasmic reticulum] → D-glucose[endoplasmic reticulum] + KLMA_30349_OG_M1_G1M9 [endoplasmic reticulum] | several | - | - | -
KLMA_30349_OG_M1_ERNG_FLIII_NG_Rot2p_complex ER Glycan trimming III | H2O[endoplasmic reticulum] + KLMA_30349_OG_M1_G1M9 [endoplasmic reticulum] → D-glucose[endoplasmic reticulum] + KLMA_30349_OG_M1_M9 [endoplasmic reticulum] | several | - | - | -
KLMA_30349_OG_M1_ERNG_FLIV_NG_Mns1p_complex ER demanosylation I | H2O[endoplasmic reticulum] + KLMA_30349_OG_M1_M9 [endoplasmic reticulum] → D-mannose [endoplasmic reticulum] + KLMA_30349_OG_M1_M8 [endoplasmic reticulum] | several | - | - | -
KLMA_30349_OG_M1_M8_COPII_TransM_ERGL1B_sec_Sec12p_Sar1p_Sec23p_Sec24p_Bet1p_Bos1p_complex Pre budding complex forming for soluble proteins | H2O[endoplasmic reticulum] + GTP [endoplasmic reticulum] + KLMA_30349_OG_M1_M8 [endoplasmic reticulum] → H+[endoplasmic reticulum] + GDP [endoplasmic reticulum] + phosphate [endoplasmic reticulum] + KLMA_30349_OG_M1_M8_COP_coated [endoplasmic reticulum] | several | - | - | -
KLMA_30349_OG_M1_M8_COPII_common_ERGLA_Sec12p_Sar1p_Sec23p_Sec24p_Erv29p COPII formation | KLMA_30349_OG_M1_M8_COP_coated [endoplasmic reticulum] → KLMA 30349 OG M1 M8 COP coated [cytoplasm] | several | - | - | -
KLMA_30349_OG_M1_M8_COPII_common_ERGLA_Ypt1p_Uso1p_bug1p_Bet3p_Bet5p_Trs20p_Trs23p_Trs31p_Trs33p COPII fusion | H2O [cytoplasm] + GTP [cytoplasm] + KLMA 30349 OG M1 M8 COP coated [cytoplasm] → H+ [cytoplasm] + phosphate [cytoplasm] + GDP [cytoplasm] + KLMA 30349 OG M1 M8[Golgi] [Golgi] | several | - | - | -
KLMA 30349 OG M1 M9 ERAD misfold sec Kar2p complex | 11 H2O[endoplasmic reticulum] + 11 ATP [endoplasmic reticulum] + KLMA_30349_OG_M1_M9 [endoplasmic reticulum] → 11 H+[endoplasmic reticulum] + 11 phosphate [endoplasmic reticulum] + 11 ADP [endoplasmic reticulum] + KLMA_30349_OG_M1_M9_misf [endoplasmic reticulum] | several | - | - | -
KLMA_30349_OG_M1_M9_ER demanosylation_s_ERAD3A_sec_Mns1p_complex | H2O[endoplasmic reticulum] + KLMA_30349_OG_M1_M9_misf_G1 [endoplasmic reticulum] → D-mannose [endoplasmic reticulum] + KLMA_30349_OG_M1_M9_misf_G2 [endoplasmic reticulum] | several | - | - | -
KLMA_30349_OG_M1_M9_ERNG_FL_NG_Htm1p_Pdi1P complex ER demanosylation | H2O[endoplasmic reticulum] + KLMA_30349_OG_M1_M9_misf_G2 [endoplasmic reticulum] → D-mannose [endoplasmic reticulum] + KLMA_30349_OG_M1_M9_misf_G3 [endoplasmic reticulum] | several | - | - | -
KLMA 30349 OG M1 M9 cycle accumulation sec acc kar2p complex | 110 H2O[endoplasmic reticulum] + 110 ATP [endoplasmic reticulum] + KLMA_30349_OG_M1_M9_misf2 [endoplasmic reticulum] → 110 H+[endoplasmic reticulum] + 110 phosphate [endoplasmic reticulum] + 110 ADP [endoplasmic reticulum] + KLMA_30349_OG_M1_M9_misfolding_acc [endoplasmic reticulum] | several | - | - | -
KLMA 30352 ERAD misfold sec Kar2p complex | 21 H2O[endoplasmic reticulum] + 21 ATP [endoplasmic reticulum] + KLMA_30352 [endoplasmic reticulum] → 21 H+[endoplasmic reticulum] + 21 phosphate [endoplasmic reticulum] + 21 ADP [endoplasmic reticulum] + KLMA_30352_misf [endoplasmic reticulum] | several | - | - | -
KLMA 30352 cycle accumulation sec acc kar2p complex | 210 H2O[endoplasmic reticulum] + 210 ATP [endoplasmic reticulum] + KLMA_30352_misf2 [endoplasmic reticulum] → 210 H+[endoplasmic reticulum] + 210 phosphate [endoplasmic reticulum] + 210 ADP [endoplasmic reticulum] + KLMA_30352_misfolding_acc [endoplasmic reticulum] | several | - | - | -
KLMA_30352_COPII_TransM_ERGL1B_sec_Sec12p_Sar1p_Sec23p_Sec24p_Bet1p_Bos1p_complex Pre budding complex forming for soluble proteins | H2O[endoplasmic reticulum] + GTP [endoplasmic reticulum] + KLMA_30352 [endoplasmic reticulum] → H+[endoplasmic reticulum] + GDP [endoplasmic reticulum] + phosphate [endoplasmic reticulum] + KLMA_30352_COP_coated [endoplasmic reticulum] | several | - | - | -
KLMA_30352_COPII_common_ERGLA_Sec12p_Sar1p_Sec23p_Sec24p_Erv29p COPII formation | KLMA_30352_COP_coated [endoplasmic reticulum] → KLMA 30352 COP coated [cytoplasm] | several | - | - | -
KLMA_30352_COPII_common_ERGLA_Ypt1p_Uso1p_bug1p_Bet3p_Bet5p_Trs20p_Trs23p_Trs31p_Trs33p COPII fusion | H2O [cytoplasm] + GTP [cytoplasm] + KLMA 30352 COP coated [cytoplasm] → H+ [cytoplasm] + phosphate [cytoplasm] + GDP [cytoplasm] + KLMA_30352[Golgi] [Golgi] | several | - | - | -
KLMA_30357_ERNG_FLI_NG_Cwh41p_complex ER Glycan trimming I | H2O[endoplasmic reticulum] + KLMA_30357_G3M9 [endoplasmic reticulum] → D-glucose[endoplasmic reticulum] + KLMA_30357_G2M9 [endoplasmic reticulum] | several | - | - | -
KLMA_30357_ERNG_FLII_NG_Rot2p_complex ER Glycan trimming II | H2O[endoplasmic reticulum] + KLMA_30357_G2M9 [endoplasmic reticulum] → D-glucose[endoplasmic reticulum] + KLMA_30357_G1M9 [endoplasmic reticulum] | several | - | - | -
KLMA_30357_ERNG_FLIII_NG_Rot2p_complex ER Glycan trimming III | H2O[endoplasmic reticulum] + KLMA_30357_G1M9 [endoplasmic reticulum] → D-glucose[endoplasmic reticulum] + KLMA_30357_M9 [endoplasmic reticulum] | several | - | - | -
KLMA_30357_ERNG_FLIV_NG_Mns1p_complex ER demanosylation I | H2O[endoplasmic reticulum] + KLMA_30357_M9 [endoplasmic reticulum] → D-mannose [endoplasmic reticulum] + KLMA_30357_M8 [endoplasmic reticulum] | several | - | - | -
KLMA_30357_M8_COPII_TransM_ERGL1B_sec_Sec12p_Sar1p_Sec23p_Sec24p_Bet1p_Bos1p_complex Pre budding complex forming for soluble proteins | H2O[endoplasmic reticulum] + GTP [endoplasmic reticulum] + KLMA_30357_M8 [endoplasmic reticulum] → H+[endoplasmic reticulum] + GDP [endoplasmic reticulum] + phosphate [endoplasmic reticulum] + KLMA_30357_M8_COP_coated [endoplasmic reticulum] | several | - | - | -
KLMA_30357_M8_COPII_common_ERGLA_Sec12p_Sar1p_Sec23p_Sec24p_Erv29p COPII formation | KLMA_30357_M8_COP_coated [endoplasmic reticulum] → KLMA 30357 M8 COP coated [cytoplasm] | several | - | - | -
KLMA_30357_M8_COPII_common_ERGLA_Ypt1p_Uso1p_bug1p_Bet3p_Bet5p_Trs20p_Trs23p_Trs31p_Trs33p COPII fusion | H2O [cytoplasm] + GTP [cytoplasm] + KLMA 30357 M8 COP coated [cytoplasm] → H+ [cytoplasm] + phosphate [cytoplasm] + GDP [cytoplasm] + KLMA 30357 M8[Golgi] [Golgi] | several | - | - | -
KLMA 30357 M9 ERAD misfold sec Kar2p complex | 9 H2O[endoplasmic reticulum] + 9 ATP [endoplasmic reticulum] + KLMA_30357_M9 [endoplasmic reticulum] → 9 H+[endoplasmic reticulum] + 9 phosphate [endoplasmic reticulum] + 9 ADP [endoplasmic reticulum] + KLMA_30357_M9_misf [endoplasmic reticulum] | several | - | - | -
KLMA_30357_M9_ER demanosylation_s_ERAD3A_sec_Mns1p_complex | H2O[endoplasmic reticulum] + KLMA_30357_M9_misf_G1 [endoplasmic reticulum] → D-mannose [endoplasmic reticulum] + KLMA_30357_M9_misf_G2 [endoplasmic reticulum] | several | - | - | -